stearate biosynthesis II (bacteria and plants) in an organism or community that the file does not name
Subsystem of Rectum.out.p_ctg.gfa.seq.fa.len.linear.fa.bin.1402 (ParkinsonLab/ChickenGIT_modeling), a genome-scale metabolic model of an organism or community that the file does not name. It holds 84 reactions and 6 genes.

1. Butanoate:CoA ligase (AMP-forming) (rxn00873_c0), EC 6.2.1.3
   ATP + CoA + Butyrate -> PPi + H+ + AMP + Butyryl-CoA  (cytosol)

2. Palmitate:CoA ligase (AMP-forming) (rxn00947_c0), EC 6.2.1.3
   ATP + CoA + Palmitate -> PPi + H+ + AMP + Palmitoyl-CoA  (cytosol)

3. FACOAL140(ISO) (rxn05247_c0), EC 6.2.1.3
   ATP + CoA + fa1 -> PPi + AMP + fa1coa  (cytosol)

4. FACOAL150(anteiso) (rxn05248_c0), EC 6.2.1.3
   ATP + CoA + fa4 -> PPi + AMP + fa4coa  (cytosol)

5. FACOAL150(ISO) (rxn05249_c0), EC 6.2.1.3
   ATP + CoA + fa3 -> PPi + AMP + fa3coa  (cytosol)

6. FACOAL160(ISO) (rxn05250_c0), EC 6.2.1.3
   ATP + CoA + fa6 -> PPi + AMP + fa6coa  (cytosol)

7. FACOAL170(anteiso) (rxn05251_c0), EC 6.2.1.3
   ATP + CoA + fa12 -> PPi + AMP + fa12coa  (cytosol)

8. FACOAL170(ISO) (rxn05252_c0), EC 6.2.1.3
   ATP + CoA + fa11 -> PPi + AMP + fa11coa  (cytosol)

9. Dodecanoyl-[acyl-carrier protein]:malonyl-CoA C-acyltransferase(decarboxylating, oxoacyl- and enoyl-reducing) (rxn05324_c0), EC 2.3.1.85, 2.3.1.86
   H+ + NADH + (2E)-Dodecenoyl-[acp] -> NAD + Dodecanoyl-ACP  (cytosol)
   Genes: Rectum_out_p_ctg_gfa_seq_fa_len_linear_f_260215_261771 or Rectum_out_p_ctg_gfa_seq_fa_len_linear_f_392210_392872 or Rectum_out_p_ctg_gfa_seq_fa_len_linear_f_398479_399243 or Rectum_out_p_ctg_gfa_seq_fa_len_linear_f_922679_921306

10. dodecanoyl-[acyl-carrier-protein]:malonyl-[acyl-carrier-protein] C-acyltransferase (decarboxylating) (rxn05345_c0), EC 2.3.1.179, 2.3.1.41
   H+ + Dodecanoyl-ACP + Malonyl-acyl-carrierprotein- -> CO2 + 3-oxotetradecanoyl-acp + ACP  (cytosol)
   Genes: Rectum_out_p_ctg_gfa_seq_fa_len_linear_f_260215_261771 or Rectum_out_p_ctg_gfa_seq_fa_len_linear_f_392210_392872 or Rectum_out_p_ctg_gfa_seq_fa_len_linear_f_392912_394147 or Rectum_out_p_ctg_gfa_seq_fa_len_linear_f_922679_921306

11. Dodecanoyl-[acyl-carrier-protein] hydrolase (rxn06556_c0), EC 3.1.2.21
   H2O + Dodecanoyl-ACP -> H+ + ACP + ddca  (cytosol)
   Genes: Rectum_out_p_ctg_gfa_seq_fa_len_linear_f_926142_924019

12. acyl-coenzyme A ligase (rxn09452_c0), EC 6.2.1.3
   ATP + CoA + ddca -> PPi + H+ + AMP + Lauroyl-CoA  (cytosol)

13. (3R)-3-Hydroxybutanoyl-[acyl-carrier-protein] hydro-lyase (rxn05329_c0), EC 4.2.1.59, 4.2.1.58, 4.2.1.60, 4.2.1.61
   (R)-3-Hydroxybutanoyl-[acyl-carrier protein] -> H2O + But-2-enoyl-[acyl-carrier protein]  (cytosol)

14. Butyryl-[acyl-carrier protein]:malonyl-CoA C-acyltransferase(decarboxylating, oxoacyl- and enoyl-reducing) (rxn05322_c0), EC 2.3.1.85, 2.3.1.86
   H+ + NADH + But-2-enoyl-[acyl-carrier protein] -> NAD + Butyryl-ACP  (cytosol)
   Genes: Rectum_out_p_ctg_gfa_seq_fa_len_linear_f_260215_261771 or Rectum_out_p_ctg_gfa_seq_fa_len_linear_f_392210_392872 or Rectum_out_p_ctg_gfa_seq_fa_len_linear_f_398479_399243 or Rectum_out_p_ctg_gfa_seq_fa_len_linear_f_922679_921306

15. butyryl-[acyl-carrier protein]:malonyl-[acyl-carrier-protein] C-acyltransferase (decarboxylating) (rxn05346_c0), EC 2.3.1.179, 2.3.1.41
   H+ + Butyryl-ACP + Malonyl-acyl-carrierprotein- -> CO2 + 3-Oxohexanoyl-[acp] + ACP  (cytosol)
   Genes: Rectum_out_p_ctg_gfa_seq_fa_len_linear_f_260215_261771 or Rectum_out_p_ctg_gfa_seq_fa_len_linear_f_392210_392872 or Rectum_out_p_ctg_gfa_seq_fa_len_linear_f_392912_394147 or Rectum_out_p_ctg_gfa_seq_fa_len_linear_f_922679_921306

16. 3-hydroxyacyl-[acyl-carrier-protein] dehydratase (n-C4:0) (rxn07981_c0), EC 4.2.1.59, 4.2.1.58, 4.2.1.60, 4.2.1.61
   (R)-3-Hydroxyacyl-[acyl-carrier protein] <-> H2O + But-2-enoyl-[acyl-carrier protein]  (cytosol)

17. (3R)-3-Hydroxybutanoyl-[acyl-carrier-protein] hydro-lyase (rxn05330_c0), EC 2.3.1.85, 2.3.1.86
   D-3-Hydroxyhexanoyl-[acp] <-> H2O + (2E)-Hexenoyl-[acp]  (cytosol)
   Genes: Rectum_out_p_ctg_gfa_seq_fa_len_linear_f_260215_261771 or Rectum_out_p_ctg_gfa_seq_fa_len_linear_f_392210_392872 or Rectum_out_p_ctg_gfa_seq_fa_len_linear_f_922679_921306

18. Hexanoyl-[acyl-carrier protein]:malonyl-CoA C-acyltransferase(decarboxylating, oxoacyl- and enoyl-reducing) (rxn05326_c0), EC 2.3.1.85, 2.3.1.86
   H+ + NADH + (2E)-Hexenoyl-[acp] -> NAD + Hexanoyl-ACP  (cytosol)
   Genes: Rectum_out_p_ctg_gfa_seq_fa_len_linear_f_260215_261771 or Rectum_out_p_ctg_gfa_seq_fa_len_linear_f_392210_392872 or Rectum_out_p_ctg_gfa_seq_fa_len_linear_f_398479_399243 or Rectum_out_p_ctg_gfa_seq_fa_len_linear_f_922679_921306

19. hexanoyl-[acyl-carrier protein]:malonyl-[acyl-carrier-protein] C-acyltransferase (decarboxylating) (rxn05350_c0), EC 2.3.1.179, 2.3.1.41
   H+ + Hexanoyl-ACP + Malonyl-acyl-carrierprotein- -> CO2 + 3-oxooctanoyl-acp + ACP  (cytosol)
   Genes: Rectum_out_p_ctg_gfa_seq_fa_len_linear_f_260215_261771 or Rectum_out_p_ctg_gfa_seq_fa_len_linear_f_392210_392872 or Rectum_out_p_ctg_gfa_seq_fa_len_linear_f_392912_394147 or Rectum_out_p_ctg_gfa_seq_fa_len_linear_f_922679_921306

20. (3R)-3-Hydroxypalmitoyl-[acyl-carrier-protein] hydro-lyase (rxn05332_c0), EC 2.3.1.85, 2.3.1.86
   R-3-hydroxypalmitoyl-acyl-carrierprotein- <-> H2O + (2E)-Hexadecenoyl-[acp]  (cytosol)
   Genes: Rectum_out_p_ctg_gfa_seq_fa_len_linear_f_260215_261771 or Rectum_out_p_ctg_gfa_seq_fa_len_linear_f_392210_392872 or Rectum_out_p_ctg_gfa_seq_fa_len_linear_f_922679_921306

21. Hexadecanoyl-[acyl-carrier protein]:malonyl-CoA C-acyltransferase(decarboxylating, oxoacyl- and enoyl-reducing) (rxn05328_c0), EC 2.3.1.85, 2.3.1.86
   H+ + NADH + (2E)-Hexadecenoyl-[acp] -> NAD + hexadecanoyl-acp  (cytosol)
   Genes: Rectum_out_p_ctg_gfa_seq_fa_len_linear_f_260215_261771 or Rectum_out_p_ctg_gfa_seq_fa_len_linear_f_392210_392872 or Rectum_out_p_ctg_gfa_seq_fa_len_linear_f_398479_399243 or Rectum_out_p_ctg_gfa_seq_fa_len_linear_f_922679_921306

22. trans hexadecenoyl-[acp] reductase (rxn08392_c0), EC 1.3.1.9
   H+ + NADH + (2E)-Hexadecenoyl-[acp] -> NAD + Palmitoyl-ACP  (cytosol)
   Genes: Rectum_out_p_ctg_gfa_seq_fa_len_linear_f_398479_399243

23. 3-oxoacyl-[acyl-carrier-protein] synthase (n-C18:0) (rxn08001_c0), EC 2.3.1.179, 2.3.1.41
   H+ + Malonyl-acyl-carrierprotein- + Palmitoyl-ACP -> CO2 + ACP + 3-Oxooctadecanoyl-[acyl-carrier protein]  (cytosol)
   Genes: Rectum_out_p_ctg_gfa_seq_fa_len_linear_f_392912_394147

24. (3R)-3-Hydroxybutanoyl-[acyl-carrier-protein] hydro-lyase (rxn05333_c0), EC 2.3.1.85, 2.3.1.86
   (R)-3-Hydroxydecanoyl-[acyl-carrier protein] <-> H2O + (2E)-Decenoyl-[acp]  (cytosol)
   Genes: Rectum_out_p_ctg_gfa_seq_fa_len_linear_f_260215_261771 or Rectum_out_p_ctg_gfa_seq_fa_len_linear_f_392210_392872 or Rectum_out_p_ctg_gfa_seq_fa_len_linear_f_922679_921306

25. Decanoyl-[acyl-carrier protein]:malonyl-CoA C-acyltransferase(decarboxylating, oxoacyl- and enoyl-reducing) (rxn05327_c0), EC 2.3.1.85, 2.3.1.86
   H+ + NADH + (2E)-Decenoyl-[acp] -> NAD + Decanoyl-ACP  (cytosol)
   Genes: Rectum_out_p_ctg_gfa_seq_fa_len_linear_f_260215_261771 or Rectum_out_p_ctg_gfa_seq_fa_len_linear_f_392210_392872 or Rectum_out_p_ctg_gfa_seq_fa_len_linear_f_398479_399243 or Rectum_out_p_ctg_gfa_seq_fa_len_linear_f_922679_921306

26. Decanoyl-[acyl-carrier protein]:malonyl-[acyl-carrier-protein] C-acyltransferase (decarboxylating) (rxn05348_c0), EC 2.3.1.179, 2.3.1.41
   H+ + Decanoyl-ACP + Malonyl-acyl-carrierprotein- -> CO2 + 3-oxododecanoyl-acp + ACP  (cytosol)
   Genes: Rectum_out_p_ctg_gfa_seq_fa_len_linear_f_260215_261771 or Rectum_out_p_ctg_gfa_seq_fa_len_linear_f_392210_392872 or Rectum_out_p_ctg_gfa_seq_fa_len_linear_f_392912_394147 or Rectum_out_p_ctg_gfa_seq_fa_len_linear_f_922679_921306

27. fatty-acyl-ACP hydrolase (rxn08433_c0), EC 3.1.2.14
   H2O + Decanoyl-ACP -> H+ + ACP + Decanoate  (cytosol)

28. fatty-acid--CoA ligase (decanoate), peroxisomal (rxn09453_c0), EC 6.2.1.3
   ATP + CoA + Decanoate -> PPi + H+ + AMP + Decanoyl-CoA  (cytosol)

29. (3R)-3-Hydroxybutanoyl-[acyl-carrier-protein] hydro-lyase (rxn05334_c0), EC 2.3.1.85, 2.3.1.86
   (R)-3-Hydroxyoctanoyl-[acyl-carrier protein] -> H2O + (2E)-Octenoyl-[acp]  (cytosol)
   Genes: Rectum_out_p_ctg_gfa_seq_fa_len_linear_f_260215_261771 or Rectum_out_p_ctg_gfa_seq_fa_len_linear_f_392210_392872 or Rectum_out_p_ctg_gfa_seq_fa_len_linear_f_922679_921306

30. Octanoyl-[acyl-carrier protein]:malonyl-CoA C-acyltransferase(decarboxylating, oxoacyl- and enoyl-reducing) (rxn05325_c0), EC 2.3.1.85, 2.3.1.86
   H+ + NADH + (2E)-Octenoyl-[acp] -> NAD + Octanoyl-ACP  (cytosol)
   Genes: Rectum_out_p_ctg_gfa_seq_fa_len_linear_f_260215_261771 or Rectum_out_p_ctg_gfa_seq_fa_len_linear_f_392210_392872 or Rectum_out_p_ctg_gfa_seq_fa_len_linear_f_398479_399243 or Rectum_out_p_ctg_gfa_seq_fa_len_linear_f_922679_921306

31. Octanoyl-[acyl-carrier protein]:malonyl-[acyl-carrier-protein] C-acyltransferase (decarboxylating) (rxn05343_c0), EC 2.3.1.179, 2.3.1.41
   H+ + Octanoyl-ACP + Malonyl-acyl-carrierprotein- -> CO2 + 3-oxodecanoyl-acp + ACP  (cytosol)
   Genes: Rectum_out_p_ctg_gfa_seq_fa_len_linear_f_260215_261771 or Rectum_out_p_ctg_gfa_seq_fa_len_linear_f_392210_392872 or Rectum_out_p_ctg_gfa_seq_fa_len_linear_f_392912_394147 or Rectum_out_p_ctg_gfa_seq_fa_len_linear_f_922679_921306

32. fatty-acyl-ACP hydrolase (rxn08438_c0), EC 3.1.2.14
   H2O + Octanoyl-ACP -> H+ + ACP + octanoate  (cytosol)

33. octanoyl-CoA ligase (rxn09444_c0), EC 6.2.1.3
   ATP + CoA + octanoate -> PPi + H+ + AMP + Octanoyl-CoA  (cytosol)

34. (3R)-3-Hydroxypalmitoyl-[acyl-carrier-protein] hydro-lyase (rxn05335_c0), EC 2.3.1.85, 2.3.1.86
   HMA <-> H2O + (2E)-Tetradecenoyl-[acp]  (cytosol)
   Genes: Rectum_out_p_ctg_gfa_seq_fa_len_linear_f_260215_261771 or Rectum_out_p_ctg_gfa_seq_fa_len_linear_f_392210_392872 or Rectum_out_p_ctg_gfa_seq_fa_len_linear_f_922679_921306

35. Tetradecanoyl-[acyl-carrier protein]:malonyl-CoA C-acyltransferase(decarboxylating, oxoacyl- and enoyl-reducing) (rxn05323_c0), EC 2.3.1.85, 2.3.1.86
   H+ + NADH + (2E)-Tetradecenoyl-[acp] -> NAD + Myristoyl-ACP  (cytosol)
   Genes: Rectum_out_p_ctg_gfa_seq_fa_len_linear_f_260215_261771 or Rectum_out_p_ctg_gfa_seq_fa_len_linear_f_392210_392872 or Rectum_out_p_ctg_gfa_seq_fa_len_linear_f_398479_399243 or Rectum_out_p_ctg_gfa_seq_fa_len_linear_f_922679_921306

36. Tetradecanoyl-[acyl-carrier protein]:malonyl-[acyl-carrier-protein] C-acyltransferase (decarboxylating) (rxn05344_c0), EC 2.3.1.179, 2.3.1.41
   H+ + Myristoyl-ACP + Malonyl-acyl-carrierprotein- -> CO2 + 3-oxohexadecanoyl-acp + ACP  (cytosol)
   Genes: Rectum_out_p_ctg_gfa_seq_fa_len_linear_f_260215_261771 or Rectum_out_p_ctg_gfa_seq_fa_len_linear_f_392210_392872 or Rectum_out_p_ctg_gfa_seq_fa_len_linear_f_392912_394147 or Rectum_out_p_ctg_gfa_seq_fa_len_linear_f_922679_921306

37. fatty-acyl-ACP hydrolase (rxn08434_c0), EC 3.1.2.14
   H2O + Myristoyl-ACP -> H+ + ACP + Myristic acid  (cytosol)

38. acyl-coenzyme A ligase (rxn05736_c0), EC 6.2.1.3
   ATP + CoA + Myristic acid -> PPi + H+ + AMP + Myristoyl-CoA  (cytosol)

39. acyl-[acyl-carrier-protein]:NAD+ oxidoreductase (rxn05994_c0), EC 1.3.1.9
   H+ + NADH + trans-2,3-Dehydroacyl-[acyl-carrier protein] -> NAD + Acyl-[acyl-carrier protein]  (cytosol)
   Genes: Rectum_out_p_ctg_gfa_seq_fa_len_linear_f_398479_399243

40. (3R)-3-Hydroxypalmitoyl-[acyl-carrier protein] hydro-lyase (rxn06698_c0), EC 4.2.1.59, 4.2.1.58, 4.2.1.60, 4.2.1.61
   R-3-hydroxypalmitoyl-acyl-carrierprotein- <-> H2O + 2-Hexadecenoyl-[acyl-carrier protein]  (cytosol)

41. rxn07579 (rxn07579_c0), EC 1.3.1.9
   H+ + NADH + (2E)-Octadecenoyl-[acp] -> NAD + Stearoyl-[acyl-carrier protein]  (cytosol)
   Genes: Rectum_out_p_ctg_gfa_seq_fa_len_linear_f_398479_399243

42. RXN-9548 (rxn34724_c0), EC 3.1.2.14
   H2O + Stearoyl-[acyl-carrier protein] -> H+ + ACP + ocdca  (cytosol)

43. acyl-coenzyme A ligase (rxn09449_c0), EC 6.2.1.3
   ATP + CoA + ocdca -> PPi + H+ + AMP + strcoa  (cytosol)

44. 3-hydroxyacyl-[acyl-carrier-protein] dehydratase (n-C12:1) (rxn07976_c0), EC 4.2.1.59, 4.2.1.58, 4.2.1.60, 4.2.1.61
   (R)-3-hydroxy-cis-dodec-5-enoyl-[acyl-carrier protein] -> H2O + trans-3-cis-5-dodecenoyl-[acyl-carrier protein]  (cytosol)

45. enoyl-[acyl-carrier-protein] reductase (NADH) (n-C12:1) (rxn08386_c0), EC 1.3.1.9
   H+ + NADH + trans-3-cis-5-dodecenoyl-[acyl-carrier protein] <-> NAD + cis-dodec-5-enoyl-[acyl-carrier protein]  (cytosol)
   Genes: Rectum_out_p_ctg_gfa_seq_fa_len_linear_f_398479_399243

46. 3-oxoacyl-[acyl-carrier-protein] synthase (n-C14:1) (rxn07998_c0), EC 2.3.1.179, 2.3.1.41
   H+ + Malonyl-acyl-carrierprotein- + cis-dodec-5-enoyl-[acyl-carrier protein] -> CO2 + ACP + 3-oxo-cis-myristol-7-eoyl-[acyl-carrier protein]  (cytosol)
   Genes: Rectum_out_p_ctg_gfa_seq_fa_len_linear_f_392912_394147

47. 3-hydroxyacyl-[acyl-carrier-protein] dehydratase (n-C14:1) (rxn07977_c0), EC 4.2.1.59, 4.2.1.58, 4.2.1.60, 4.2.1.61
   (R)-3-hydroxy-cis-myristol-7-eoyl-[acyl-carrier protein] -> H2O + trans-3-cis-7-myristoleoyl-[acyl-carrier protein]  (cytosol)

48. enoyl-[acyl-carrier-protein] reductase (NADH) (n-C14:1) (rxn08390_c0), EC 1.3.1.9
   H+ + NADH + trans-3-cis-7-myristoleoyl-[acyl-carrier protein] <-> NAD + Tetradecenoyl-ACP  (cytosol)
   Genes: Rectum_out_p_ctg_gfa_seq_fa_len_linear_f_398479_399243

49. 3-oxoacyl-[acyl-carrier-protein] synthase (n-C16:1) (rxn08000_c0), EC 2.3.1.179, 2.3.1.41
   H+ + Malonyl-acyl-carrierprotein- + Tetradecenoyl-ACP -> CO2 + ACP + 3-oxo-cis-palm-9-eoyl-[acyl-carrier protein]  (cytosol)
   Genes: Rectum_out_p_ctg_gfa_seq_fa_len_linear_f_392912_394147

50. 3-hydroxyacyl-[acyl-carrier-protein] dehydratase (n-C16:1) (rxn07978_c0), EC 4.2.1.59, 4.2.1.58, 4.2.1.60, 4.2.1.61
   (R)-3-hydroxy-cis-palm-9-eoyl-[acyl-carrier protein] -> H2O + trans-3-cis-9-palmitoleoyl-[acyl-carrier protein]  (cytosol)

51. enoyl-[acyl-carrier-protein] reductase (NADH) (n-C16:1) (rxn08394_c0), EC 1.3.1.9
   H+ + NADH + trans-3-cis-9-palmitoleoyl-[acyl-carrier protein] <-> NAD + Hexadecenoyl-ACP  (cytosol)
   Genes: Rectum_out_p_ctg_gfa_seq_fa_len_linear_f_398479_399243

52. 3-oxoacyl-[acyl-carrier-protein] synthase (n-C18:1) (rxn08002_c0), EC 2.3.1.179, 2.3.1.41
   H+ + Malonyl-acyl-carrierprotein- + Hexadecenoyl-ACP -> CO2 + ACP + 3-oxo-cis-vacc-11-enoyl-[acyl-carrier protein]  (cytosol)
   Genes: Rectum_out_p_ctg_gfa_seq_fa_len_linear_f_392912_394147

53. 3-hydroxyacyl-[acyl-carrier-protein] dehydratase (n-C18:0) (rxn07979_c0), EC 4.2.1.59, 4.2.1.58, 4.2.1.60, 4.2.1.61
   R-3-Hydroxyoctadecanoyl-acyl-carrierprotein- -> H2O + trans-octadec-2-enoyl-[acyl-carrier protein]  (cytosol)

54. 3-hydroxyacyl-[acyl-carrier-protein] dehydratase (n-C18:1) (rxn07980_c0), EC 4.2.1.59, 4.2.1.58, 4.2.1.60, 4.2.1.61
   (R)-3-hydroxy-cis-vacc-11-enoyl-[acyl-carrier protein] -> H2O + trans-3-cis-11-vacceoyl-[acyl-carrier protein]  (cytosol)

55. enoyl-[acyl-carrier-protein] reductase (NADH) (n-C18:1) (rxn08398_c0), EC 1.3.1.9
   H+ + NADH + trans-3-cis-11-vacceoyl-[acyl-carrier protein] <-> NAD + Octadecenoyl-ACP  (cytosol)
   Genes: Rectum_out_p_ctg_gfa_seq_fa_len_linear_f_398479_399243

56. 3-oxoacyl-[acyl-carrier-protein] synthase (n-C12:1) (rxn07997_c0), EC 2.3.1.179, 2.3.1.41
   H+ + Malonyl-acyl-carrierprotein- + cis-dec-3-enoyl-[acyl-carrier protein] -> CO2 + ACP + 3-oxo-cis-dodec-5-enoyl-[acyl-carrier protein]  (cytosol)
   Genes: Rectum_out_p_ctg_gfa_seq_fa_len_linear_f_392912_394147

57. fatty-acid-CoA ligase (decanoate transport via vectoral Co-A coupling) (rxn08448_c0), EC 6.2.1.3
   ATP [cytosol] + CoA [cytosol] + H+ [extracellular space] + Decanoate [extracellular space] -> PPi [cytosol] + 2 H+ [cytosol] + AMP [cytosol] + Decanoyl-CoA [cytosol]

58. fatty-acid-CoA ligase (dodecanoate transport via vectoral Co-A coupling) (rxn08449_c0), EC 6.2.1.3
   ATP [cytosol] + CoA [cytosol] + H+ [extracellular space] + ddca [extracellular space] -> PPi [cytosol] + 2 H+ [cytosol] + AMP [cytosol] + Lauroyl-CoA [cytosol]

59. fatty-acid-CoA ligase (tetradecanoate transport via vectoral Co-A coupling) (rxn08450_c0), EC 6.2.1.3
   ATP [cytosol] + CoA [cytosol] + H+ [extracellular space] + Myristic acid [extracellular space] -> PPi [cytosol] + 2 H+ [cytosol] + AMP [cytosol] + Myristoyl-CoA [cytosol]

60. fatty-acid-CoA ligase (tetradecenoate transport via vectoral Co-A coupling) (rxn08451_c0), EC 6.2.1.3
   ATP [cytosol] + CoA [cytosol] + H+ [extracellular space] + tetradecenoate [extracellular space] -> PPi [cytosol] + H+ [cytosol] + AMP [cytosol] + Tetradecenoyl-CoA [cytosol]

61. fatty-acid-CoA ligase (hexadecanoate transport via vectoral Co-A coupling) (rxn08452_c0), EC 6.2.1.3
   ATP [cytosol] + CoA [cytosol] + H+ [extracellular space] + Palmitate [extracellular space] -> PPi [cytosol] + 2 H+ [cytosol] + AMP [cytosol] + Palmitoyl-CoA [cytosol]

62. fatty-acid-CoA ligase (hexadecenoate transport via vectoral Co-A coupling) (rxn08453_c0), EC 6.2.1.3
   ATP [cytosol] + CoA [cytosol] + H+ [extracellular space] + hexadecenoate [extracellular space] -> PPi [cytosol] + H+ [cytosol] + AMP [cytosol] + Hexadecenoyl-CoA [cytosol]

63. fatty-acid-CoA ligase (octadecanoate transport via vectoral Co-A coupling) (rxn08454_c0), EC 6.2.1.3
   ATP [cytosol] + CoA [cytosol] + H+ [extracellular space] + ocdca [extracellular space] -> PPi [cytosol] + 2 H+ [cytosol] + AMP [cytosol] + strcoa [cytosol]

64. fatty-acid-CoA ligase (octadecenoate transport via vectoral Co-A coupling) (rxn08455_c0), EC 6.2.1.3
   ATP [cytosol] + CoA [cytosol] + H+ [extracellular space] + octadecenoate [extracellular space] -> PPi [cytosol] + H+ [cytosol] + AMP [cytosol] + Octadecenoyl-CoA [cytosol]

65. fatty-acid-CoA ligase (hexanoate transport via vectoral Co-A coupling) (rxn08456_c0), EC 6.2.1.3
   ATP [cytosol] + CoA [cytosol] + H+ [extracellular space] + Hexanoate [extracellular space] -> PPi [cytosol] + 2 H+ [cytosol] + AMP [cytosol] + Hexanoyl-CoA [cytosol]

66. fatty-acid-CoA ligase (octanoate transport via vectoral Co-A coupling) (rxn08457_c0), EC 6.2.1.3
   ATP [cytosol] + CoA [cytosol] + H+ [extracellular space] + octanoate [extracellular space] -> PPi [cytosol] + 2 H+ [cytosol] + AMP [cytosol] + Octanoyl-CoA [cytosol]

67. fatty-acid--CoA ligase (octadecynoate) (rxn09447_c0), EC 6.2.1.3
   ATP + CoA + octadecynoate -> PPi + AMP + Octadecynoyl-CoA  (cytosol)

68. fatty-acyl-ACP hydrolase (rxn09456_c0), EC 3.1.2.14
   H2O + Octadecanoyl-ACP -> H+ + ACP + ocdca  (cytosol)

69. fatty-acid--CoA ligase (Iso-C16:1) (rxn10019_c0), EC 6.2.1.3
   ATP + CoA + Fatty acid (Iso-C16:1) <-> PPi + H+ + AMP + Iso-C16:1 CoA  (cytosol)

70. fatty-acid--CoA ligase (anteiso-C17:1) (rxn10020_c0), EC 6.2.1.3
   ATP + CoA + Fatty acid (Anteiso-C17:1) <-> PPi + H+ + AMP + Anteiso-C17:1 CoA  (cytosol)

71. fatty-acid--CoA ligase (Iso-C17:1) (rxn10021_c0), EC 6.2.1.3
   ATP + CoA + Fatty acid (Iso-C17:1) <-> PPi + H+ + AMP + Iso-C17:1 CoA  (cytosol)

72. fatty-acid--CoA ligase (Iso-C14:0) (rxn10404_c0), EC 6.2.1.3
   ATP + CoA + fa1 -> PPi + AMP + Iso-C14:0 CoA  (cytosol)

73. fatty-acid--CoA ligase (anteiso-C15:0) (rxn10405_c0), EC 6.2.1.3
   ATP + CoA + fa4 -> PPi + AMP + Anteiso-C15:0 CoA  (cytosol)

74. fatty-acid--CoA ligase (Iso-C15:0) (rxn10406_c0), EC 6.2.1.3
   ATP + CoA + fa3 -> PPi + AMP + Iso-C15:0 CoA  (cytosol)

75. fatty-acid--CoA ligase (Iso-C16:0) (rxn10407_c0), EC 6.2.1.3
   ATP + CoA + fa6 -> PPi + AMP + Iso-C16:0 CoA  (cytosol)

76. fatty-acid--CoA ligase (Iso-C17:0) (rxn10409_c0), EC 6.2.1.3
   ATP + CoA + fa11 -> PPi + AMP + Iso-C17:0 CoA  (cytosol)

77. acyl coa transferase (c18:1(c9)) (rxn12282_c0), EC 6.2.1.3
   ATP + CoA + Oleate -> PPi + H+ + AMP + cis-octadec-9-enoyl-coa  (cytosol)

78. b-ketoacyl synthetase (Iso-C14:0) (rxn13667_c0), EC 2.3.1.179, 2.3.1.41
   12 H+ + 8 NADPH + 4 Malonyl-acyl-carrierprotein- + Iso-C6:0 ACP -> 4 H2O + 4 CO2 + 8 NADP + 4 ACP + Iso-C14:0 ACP  (cytosol)
   Genes: Rectum_out_p_ctg_gfa_seq_fa_len_linear_f_392912_394147

79. b-ketoacyl synthetase (Iso-C15:0) (rxn13668_c0), EC 2.3.1.179, 2.3.1.41
   12 H+ + 8 NADPH + 4 Malonyl-acyl-carrierprotein- + Iso-C7:0 ACP -> 4 H2O + 4 CO2 + 8 NADP + 4 ACP + iso-C15:0 ACP  (cytosol)
   Genes: Rectum_out_p_ctg_gfa_seq_fa_len_linear_f_392912_394147

80. b-ketoacyl synthetase (C15:0) (rxn13669_c0), EC 2.3.1.179, 2.3.1.41
   15 H+ + 10 NADPH + 5 Malonyl-acyl-carrierprotein- + Fatty Acid (n-C5:0 ACP) -> 5 H2O + 5 CO2 + 10 NADP + 5 ACP + pentadecanoyl-ACP (n-C15:0ACP)  (cytosol)
   Genes: Rectum_out_p_ctg_gfa_seq_fa_len_linear_f_392912_394147

81. b-ketoacyl synthetase (Iso-C16:0) (rxn13671_c0), EC 2.3.1.179, 2.3.1.41
   15 H+ + 10 NADPH + 5 Malonyl-acyl-carrierprotein- + Iso-C6:0 ACP -> 5 H2O + 5 CO2 + 10 NADP + 5 ACP + Iso-C16:0 ACP  (cytosol)
   Genes: Rectum_out_p_ctg_gfa_seq_fa_len_linear_f_392912_394147

82. b-ketoacyl synthetase (C17:0) (rxn13673_c0), EC 2.3.1.179, 2.3.1.41
   18 H+ + 12 NADPH + 6 Malonyl-acyl-carrierprotein- + Fatty Acid (n-C5:0 ACP) -> 6 H2O + 6 CO2 + 12 NADP + 6 ACP + heptadecanoyl-ACP (n-C17:0ACP)  (cytosol)
   Genes: Rectum_out_p_ctg_gfa_seq_fa_len_linear_f_392912_394147

83. MALONYL-ACPDECARBOX-RXN (rxn27984_c0), EC 2.3.1.179, 2.3.1.41
   H+ + Malonyl-acyl-carrierprotein- -> CO2 + Acetyl-ACP  (cytosol)
   Genes: Rectum_out_p_ctg_gfa_seq_fa_len_linear_f_392912_394147

84. Acyl-[acyl-carrier-protein]:malonyl-[acyl-carrier-protein] C-acyltransferase (decarboxylating) (rxn05347_c0), EC 2.3.1.179, 2.3.1.41
   H+ + Malonyl-acyl-carrierprotein- + Acetyl-ACP -> CO2 + Acetoacetyl-ACP + ACP  (cytosol)
   Genes: Rectum_out_p_ctg_gfa_seq_fa_len_linear_f_260215_261771 or Rectum_out_p_ctg_gfa_seq_fa_len_linear_f_392210_392872 or Rectum_out_p_ctg_gfa_seq_fa_len_linear_f_392912_394147 or Rectum_out_p_ctg_gfa_seq_fa_len_linear_f_922679_921306

Genes: Rectum_out_p_ctg_gfa_seq_fa_len_linear_f_260215_261771, Rectum_out_p_ctg_gfa_seq_fa_len_linear_f_392210_392872, Rectum_out_p_ctg_gfa_seq_fa_len_linear_f_398479_399243, Rectum_out_p_ctg_gfa_seq_fa_len_linear_f_922679_921306, Rectum_out_p_ctg_gfa_seq_fa_len_linear_f_392912_394147, Rectum_out_p_ctg_gfa_seq_fa_len_linear_f_926142_924019